Lactobacillus_SEED_model (zimmmermann-kogadeeva-group/GEMsembler): One carbon pool by folate
Organism: Lactiplantibacillus plantarum WCFS1
11 reactions and 8 genes.
The model file names no subsystems; reactions are grouped by the subsystem or pathway that their identifiers have in BiGG, VMH, KEGG or MetaCyc, so a group may be only a fragment of its pathway.

1. 5-methyltetrahydrofolate:NADP+ oxidoreductase, EC 1.5.1.20
   NADP + 5-Methyltetrahydrofolate ⇌ NADPH + H+ + 5-10-Methylenetetrahydrofolate  (cytosol_0)
   Genes: lp_1374

2. 5,10-methylenetetrahydrofolate:NADP+ oxidoreductase, EC 1.5.1.5
   NADP + 5-10-Methylenetetrahydrofolate ⇌ NADPH + 5-10-Methenyltetrahydrofolate  (cytosol_0)
   Genes: lp_1599 and lp_1599

3. 5,10-Methenyltetrahydrofolate 5-hydrolase(decyclizing), EC 3.5.4.9
   H2O + 5-10-Methenyltetrahydrofolate ⇌ H+ + 10-Formyltetrahydrofolate  (cytosol_0)
   Genes: lp_1779 or (lp_1599 and lp_1599)

4. Formate:tetrahydrofolate ligase (ADP-forming), EC 6.3.4.3
   ATP + Formate + Tetrahydrofolate ⇌ ADP + Phosphate + 10-Formyltetrahydrofolate  (cytosol_0)
   Genes: lp_1779

5. rxn03005, EC 2.1.2.2
   2 H+ + Tetrahydrofolate + N-Formyl-GAR ⇌ H2O + 5-10-Methenyltetrahydrofolate + GAR  (cytosol_0)
   Genes: lp_2721

6. S Aminomethyldihydrolipoylprotein 6S tetrahydrofolate aminomethyltransferase ammonia forming, EC 2.1.2.10
   H2O + 5-10-Methenyltetrahydrofolate ⇌ H+ + 5-Formyltetrahydrofolate  (cytosol_0)
   Genes: lp_2721

7. 5-Formyltetrahydrofolate:L-glutamate N-formiminotransferase, EC 2.1.2.5
   L-Glutamate + 5-Formyltetrahydrofolate ⇌ H+ + Tetrahydrofolate + N-Formyl-L-glutamate  (cytosol_0)
   Genes: lp_1616

8. 5,6,7,8-Tetrahydrofolate:NADP+ oxidoreductase, EC 1.5.1.3
   NADP + Tetrahydrofolate ⇌ NADPH + H+ + Dihydrofolate  (cytosol_0)
   Genes: lp_2826 or lp_1869

9. Dihydrofolate:NADP+ oxidoreductase, EC 1.5.1.3
   NADP + Dihydrofolate ⇌ NADPH + H+ + Folate  (cytosol_0)
   Genes: lp_2826 or lp_1869

10. 5-Formyltetrahydrofolate cyclo-ligase (ADP-forming), EC 6.3.3.2
   ATP + 5-Formyltetrahydrofolate → ADP + Phosphate + 5-10-Methenyltetrahydrofolate  (cytosol_0)
   Genes: lp_1570

11. 5-methyltetrahydrofolate:NAD+ oxidoreductase, EC 1.5.1.20
   NAD + 5-Methyltetrahydrofolate ⇌ NADH + H+ + 5-10-Methylenetetrahydrofolate  (cytosol_0)
   Genes: lp_1374